Organism: Bos taurus
Category: Metabolic

Summary
A triglyceride (TG, triacylglycerol, TAG, or triacylglyceride) is an ester derived from glycerol and three fatty acids. Triglycerides are the main constituents of body fat in humans and other animals, as well as vegetable fat. They are also present in the blood to enable the bidirectional transference of adipose fat and blood glucose from the liver, and are a major component of human skin oils (Wikipedia). De novo biosynthesis of triglycerides is also known as the phosphatidic acid pathway, and it is mainly associated with the liver and adipose tissue. All membrane-localized enzymes are coloured dark green in the image. First, dihydroxyacetone phosphate (or glycerone phosphate) from glycolysis is used by the cytosolic enzyme glycerol-3-phosphate dehydrogenase [NAD(+)] to synthesize sn-glycerol 3-phosphate. Second, the mitochondrial outer membrane enzyme glycerol-3-phosphate acyltransferase esterifies an acyl-group to the sn-1 position of sn-glycerol 3-phosphate to form 1-acyl-sn-glycerol 3-phosphate (lysophosphatidic acid or LPA). The next three steps are localized to the endoplasmic reticulum membrane. The enzyme 1-acyl-sn-glycerol-3-phosphate acyltransferase converts LPA into phosphatidic acid (1,2-diacyl-sn-glycerol 3-phosphate) by esterifying an acyl-group to the sn-2 position of the glycerol backbone. Next, magnesium-dependent phosphatidate phosphatase catalyzes the conversion of phosphatidic acid into diacylglycerol. Last, the enzyme diacylglycerol O-acyltransferase synthesizes triacylglycerol from diacylglycerol and a fatty acyl-CoA.

Proteins
Glycerol-3-phosphate dehydrogenase [NAD(+)], cytoplasmic (GPD1, Q5EA88); Dihydroxyacetone phosphate acyltransferase (GNPAT, A4IF87); Lipin 1 (LPIN1, E1BPE8); Diacylglycerol O-acyltransferase 1 (DGAT1, Q8MK44); 1-acyl-sn-glycerol-3-phosphate acyltransferase alpha (AGPAT1, Q95JH2)

Metabolites
Coenzyme A; DG(18:1(9Z)/18:1(9Z)/0:0); Dihydroxyacetone phosphate; Glycerol 3-phosphate; Hydrogen Ion; LPA(18:1(9Z)/0:0); NAD; NADH; Oleoyl-CoA; PA(18:1(9Z)/18:1(9Z)); Phosphate; TG(18:1(9Z)/18:1(9Z)/18:3(9Z,12Z,15Z))[iso3]; Water; alpha-Linolenoyl-CoA

Reactions
1. NADH + Dihydroxyacetone phosphate + Hydrogen Ion => NAD + Glycerol 3-phosphate; enzyme: Glycerol-3-phosphate dehydrogenase [NAD(+)], cytoplasmic (GPD1)
2. Oleoyl-CoA + Glycerol 3-phosphate => Coenzyme A + LPA(18:1(9Z)/0:0); enzyme: Dihydroxyacetone phosphate acyltransferase (GNPAT)
3. Transport: LPA(18:1(9Z)/0:0) [Mitochondrial Outer Membrane] => LPA(18:1(9Z)/0:0) [Endoplasmic Reticulum Membrane]
4. LPA(18:1(9Z)/0:0) + Oleoyl-CoA => Coenzyme A + PA(18:1(9Z)/18:1(9Z)); enzyme: 1-acyl-sn-glycerol-3-phosphate acyltransferase alpha (AGPAT1)
5. Water + PA(18:1(9Z)/18:1(9Z)) => DG(18:1(9Z)/18:1(9Z)/0:0) + Phosphate; enzyme: Lipin 1 (LPIN1)
6. DG(18:1(9Z)/18:1(9Z)/0:0) + alpha-Linolenoyl-CoA => TG(18:1(9Z)/18:1(9Z)/18:3(9Z,12Z,15Z))[iso3] + Coenzyme A; enzyme: Diacylglycerol O-acyltransferase 1 (DGAT1)

Linked pathways
Glycolysis via Dihydroxyacetone phosphate

Pathway: De Novo Triacylglycerol Biosynthesis TG(18:1(9Z)/18:1(9Z)/18:3(9Z,12Z,15Z)) (SMP0075129, PW076145)